NP_bin_56_pep (JianfengLiu1/Biohydrogen_GEMs_iMeta): Glycolysis / Gluconeogenesis
Organism: an organism or community that the file does not name
16 reactions and 17 genes.
The model file names no subsystems; reactions are grouped by the subsystem or pathway that their identifiers have in BiGG, VMH, KEGG or MetaCyc, so a group may be only a fragment of its pathway.

1. Enolase (ENO), EC 4.2.1.11
   D-Glycerate 2-phosphate <=> H2O + Phosphoenolpyruvate  (cytosol)
   Genes: NP_bin_56_GM001332
   Rhea 10164, 10165; KEGG R00658; MetaNetX MNXR97932

2. Pyruvate kinase (PYK), EC 2.7.1.40
   ADP + H+ + Phosphoenolpyruvate => ATP + Pyruvate  (cytosol)
   Genes: NP_bin_56_GM001653
   Rhea 18157, 18158; KEGG R00200; MetaNetX MNXR103371

3. Pyruvate dehydrogenase (PDH), EC 1.2.1.51, 1.2.4.1, 1.8.1.4, 2.3.1.12
   CoA + NAD+ + Pyruvate => Acetyl-CoA + CO2 + NADH  (cytosol)
   Genes: NP_bin_56_GM000782 or NP_bin_56_GM001017 or (NP_bin_56_GM000782 and NP_bin_56_GM001017)
   Rhea 28042, 28043; KEGG R00209; MetaNetX MNXR102425

4. Glucose 6 phosphate isomerase (G6PI3), EC 5.3.1.9
   Beta D glucose 6 phosphate <=> D-Fructose 6-phosphate  (cytosol)
   Genes: NP_bin_56_GM000055
   KEGG R03321; MetaNetX MNXR99910

5. Phosphofructokinase (PFK), EC 2.7.1.11
   ATP + D-Fructose 6-phosphate => ADP + D-Fructose 1,6-bisphosphate + H+  (cytosol)
   Genes: NP_bin_56_GM000489
   Rhea 16109, 16110; MetaNetX MNXR102507

6. Fructose-bisphosphate aldolase (FBA), EC 4.1.2.13
   D-Fructose 1,6-bisphosphate <=> Dihydroxyacetone phosphate + Glyceraldehyde 3-phosphate  (cytosol)
   Genes: NP_bin_56_GM000351
   Rhea 14729, 14730; KEGG R01068; MetaNetX MNXR99459

7. Triose-phosphate isomerase (TPI), EC 5.3.1.1
   Dihydroxyacetone phosphate <=> Glyceraldehyde 3-phosphate  (cytosol)
   Genes: NP_bin_56_GM001475 or NP_bin_56_GM001476
   Rhea 18585, 18586; KEGG R01015; MetaNetX MNXR104918

8. Fructose-bisphosphatase (FBP), EC 3.1.3.11
   D-Fructose 1,6-bisphosphate + H2O => D-Fructose 6-phosphate + Phosphate  (cytosol)
   Genes: NP_bin_56_GM001569
   Rhea 11064, 11065; MetaNetX MNXR99465

9. Glucose-6-phosphate isomerase (PGI), EC 5.3.1.9
   D-Glucose 6-phosphate <=> D-Fructose 6-phosphate  (cytosol)
   Genes: NP_bin_56_GM000055
   MetaNetX MNXR102535

10. Glucose-6-phosphateisomerase,glycosome (PGI1c)
   Alpha-D-glucose 6 phosphate <=> D-Fructose 6-phosphate  (cytosol)
   Genes: NP_bin_56_GM000055

11. Glycine-cleavage complex (GCCc), EC 1.8.1.4
   Dihydrolipolprotein H2S2X + NAD+ => H+ + Lipoylprotein S2X + NADH  (cytosol)
   Genes: NP_bin_56_GM000748 or NP_bin_56_GM001017 or (NP_bin_56_GM000748 and NP_bin_56_GM001571)
   KEGG R03815; MetaNetX MNXR100069

12. Glucose-1-phosphate adenylyltransferase (GLGC), EC 2.7.7.27
   ATP + D-Glucose 1-phosphate + H+ => ADPglucose + Diphosphate  (cytosol)
   Genes: NP_bin_56_GM001010
   Rhea 12120, 12121; KEGG R00948; MetaNetX MNXR100243

13. Hexokinase (D-glucose:ATP) (HEX1), EC 2.7.1.1, 2.7.1.2
   ATP + D-Glucose => ADP + D-Glucose 6-phosphate + H+  (cytosol)
   Genes: NP_bin_56_GM000700
   Rhea 17825, 17826; KEGG R00299; MetaNetX MNXR100612

14. Phosphoenolpyruvate carboxykinase (GTP) (PEPCK_re), EC 4.1.1.32
   GTP + Oxaloacetate => CO2 + GDP + Phosphoenolpyruvate  (cytosol)
   Genes: NP_bin_56_GM000495
   Rhea 10388, 10389; KEGG R00431; MetaNetX MNXR102487

15. Phosphoglycerate mutase (PGM), EC 5.4.2.1, 5.4.2.11, 5.4.2.12
   D-Glycerate 2-phosphate <=> 3-Phospho-D-glycerate  (cytosol)
   Genes: NP_bin_56_GM000136 or NP_bin_56_GM000791
   Rhea 15901, 15902; KEGG R01518; MetaNetX MNXR102547

16. Phosphoglycerate kinase (PGK), EC 2.7.2.3
   3-Phospho-D-glycerate + ATP <=> 3-Phospho-D-glyceroyl phosphate + ADP  (cytosol)
   Genes: NP_bin_56_GM001476
   Rhea 14801, 14802; KEGG R01512; MetaNetX MNXR102538